Exopolysaccharide biosynthesis - Staphylococcus aureus subsp. aureus FDAARGOS_5
KEGG pathway sauf00543
Organism: Staphylococcus aureus subsp. aureus FDAARGOS_5 (Prokaryotes > Bacteria > Bacilli > Staphylococcus)
Genes are placed on KEGG's reference pathway by orthology. The organism may not use every step.
Class: Metabolism > Glycan biosynthesis and metabolism

Extracellular polysaccharides or exopolysaccharides (EPS) are diverse macromolecules synthesized by microorganisms and secreted into the surrounding environment. Major parts of biofilms for bacterial communities are formed by exopolysaccharides, such as colonic acid, alginate, Psl polysaccharide, poly-N-acetyl-glucosamine and vibrio polysaccharide. Other examples of EPSs include amylovoran and stewartan in plant-pathogenic bacteria, as well as industrially used xanthan.

Genes
  X998_0794: undecaprenyl/decaprenyl-phosphate alpha-N-acetylglucosaminyl 1-phosphate transferase [K02851; EC 2.7.8.33, 2.7.8.35]
  pgaC (X998_2649): poly-beta-1,6 N-acetyl-D-glucosamine synthase [K11936; EC 2.4.1.-]
  icaD (X998_2650): poly-beta-1,6-N-acetyl-D-glucosamine synthesis protein IcaD [K21461]
  cysE (X998_0569): serine acetyltransferase [K00640; EC 2.3.1.30]
